One subsystem of AGORA2 Bacteroides ureolyticus DSM 20703, a genome-scale metabolic model of Bacteroides ureolyticus DSM 20703, version 2.01: 4 reactions and 6 genes.

reaction | equation | compartment | EC | gene rule | PMID
(5-Glutamyl)-peptide:amino-acid 5-glutamyltransferase | L-3-Cyanoalanine + L-glutamate + H+ ⇌ gamma-Glutamyl-beta-cyanoalanine + H2O | cytosol | 2.3.2.2 | g.29563.CDS.1696 | -
(5-Glutamyl)-peptide:amino-acid 5-glutamyltransferase | L-3-Cyanoalanine + L-glutamate + 2 H+ → gamma-Glutamyl-3-aminopropiononitrile + CO2 + H2O | cytosol | 2.3.2.2 | g.29563.CDS.1696 | -
Alanyl Aminopeptidase (Cys-Gly) | L-cysteinylglycine + H2O → L-cysteine + Glycine | cytosol | 3.4.11.1, 3.4.11.2, 3.4.11.23, 3.4.13.-, 3.4.13.18 | g.29563.CDS.798 or g.29563.CDS.1777 or g.29563.CDS.1124 or g.29563.CDS.1133 or g.29563.CDS.978 | -
Gamma-glutamyltransferase | L-cysteinylglycine + L-glutamate → Reduced glutathione + H2O | cytosol | 2.3.2.2 | g.29563.CDS.1696 | -

Genes: g.29563.CDS.1696, g.29563.CDS.798, g.29563.CDS.1777, g.29563.CDS.1124, g.29563.CDS.1133, g.29563.CDS.978

Subsystem: Glutathione metabolism